One subsystem of Path2Models BMID000000142023, a genome-scale metabolic model of Lactobacillus rhamnosus (strain ATCC 53103 / GG): 4 reactions and 1 gene.
The model assigns no subsystems; reactions are grouped by the KEGG pathway of their KEGG reaction, so a group may be only a fragment of its pathway. Arrows are two-way because the pipeline did not curate directions.

reaction | equation | compartment | EC | gene rule | PMID
R05657 | 1-phenanthrol + CH3-R ⇌ L-argininium(1+) + 1-methoxyphenanthrene | intracellular | 2.1.1.- | LGG_01834 | -
R09180 | CH3-R + 1-Hydroxy-6-methoxypyrene ⇌ 1,6-Dimethoxypyrene + L-argininium(1+) | intracellular | 2.1.1.- | LGG_01834 | -
R09177 | H(+) + S-adenosyl-L-homocysteine + 1-Methoxypyrene ⇌ S-adenosyl-L-methionine + 1-Hydroxypyrene | intracellular | 2.1.1.- | LGG_01834 | -
Protocatechuate:oxygen 3,4-oxidoreductase (decyclizing) | 2 H(+) + 3-carboxy-cis,cis-muconate(3-) ⇌ 3,4-dihydroxybenzoate + dioxygen | intracellular | 1.13.11.3 | - | -

Subsystem: Polycyclic aromatic hydrocarbon degradation